Lactobacillus brevis strain TMW 1.2108 (Tjmoutinho/Lactobacillus): Glycine, serine and threonine metabolism
Organism: Levilactobacillus brevis
10 reactions and 12 genes.
The model file names no subsystems; reactions are grouped by the subsystem or pathway that their identifiers have in BiGG, VMH, KEGG or MetaCyc, so a group may be only a fragment of its pathway.

- ATP + Glycerate <=> ADP + H+ + 3-Phosphoglycerate in the cytosol. ATP:(R)-glycerate 3-phosphotransferase (EC 2.7.1.31), encoded by 1580__SBML_DOTwSBML_DOT__peg_._498.
- NADP + Glycerate <=> NADPH + H+ + Hydroxypyruvate in the cytosol. D-Glycerate:NADP+ 2-oxidoreductase (EC 1.1.1.79, 1.1.1.81), encoded by (1580__SBML_DOTwSBML_DOT__peg_._1735 or 1580__SBML_DOTwSBML_DOT__peg_._2468) or (1580__SBML_DOTwSBML_DOT__peg_._1735 or 1580__SBML_DOTwSBML_DOT__peg_._2468).
- NAD + Glycerate <=> NADH + H+ + Hydroxypyruvate in the cytosol. D-Glycerate:NAD+ 2-oxidoreductase (EC 1.1.1.26, 1.1.1.29, 1.1.1.81), encoded by (1580__SBML_DOTwSBML_DOT__peg_._1735 or 1580__SBML_DOTwSBML_DOT__peg_._2468) or (1580__SBML_DOTwSBML_DOT__peg_._1735 or 1580__SBML_DOTwSBML_DOT__peg_._2468) or (1580__SBML_DOTwSBML_DOT__peg_._1735 or 1580__SBML_DOTwSBML_DOT__peg_._2468).
- ATP + L-Homoserine <=> ADP + H+ + O-Phospho-L-homoserine in the cytosol. ATP:L-homoserine O-phosphotransferase (EC 2.7.1.39), encoded by 1580__SBML_DOTwSBML_DOT__peg_._641.
- NADP + Choline <=> NADPH + H+ + Betaine aldehyde in the cytosol. rxn12191 (EC 1.1.1.-, 1.1.1.1), encoded by 1580__SBML_DOTwSBML_DOT__peg_._1118 or 1580__SBML_DOTwSBML_DOT__peg_._1275 or 1580__SBML_DOTwSBML_DOT__peg_._1276 or 1580__SBML_DOTwSBML_DOT__peg_._169 or 1580__SBML_DOTwSBML_DOT__peg_._2543 or 1580__SBML_DOTwSBML_DOT__peg_._320.
- NAD + Choline <=> NADH + H+ + Betaine aldehyde in the cytosol. choline dehydrogenase (EC 1.1.1.1), encoded by 1580__SBML_DOTwSBML_DOT__peg_._1118 or 1580__SBML_DOTwSBML_DOT__peg_._1275 or 1580__SBML_DOTwSBML_DOT__peg_._1276 or 1580__SBML_DOTwSBML_DOT__peg_._169 or 1580__SBML_DOTwSBML_DOT__peg_._2543 or 1580__SBML_DOTwSBML_DOT__peg_._320.
- Homocysteine + BET => L-Methionine + Dimethylglycine in the cytosol. Trimethylaminoacetate:L-homosysteine S-methyltransferase (EC 2.1.1.5), no gene assigned.
- S-Adenosyl-homocysteine + H+ + Sarcosine => S-Adenosyl-L-methionine + Glycine in the cytosol. S-Adenosyl-L-methionine:glycine N-methyltransferase (EC 2.1.1.156, 2.1.1.162, 2.1.1.20), no gene assigned.
- H2O + Glycine + 5-10-Methylenetetrahydrofolate <=> L-Serine + Tetrahydrofolate in the cytosol. 5,10-Methylenetetrahydrofolate:glycine hydroxymethyltransferase (EC 2.1.2.1), encoded by 1580__SBML_DOTwSBML_DOT__peg_._939.
- Glycine + L-Arginine <=> Ornithine + Glycocyamine in the cytosol. L-Arginine:glycine amidinotransferase (EC 2.1.4.1), encoded by 1580__SBML_DOTwSBML_DOT__peg_._1424.

Genes: 1580__SBML_DOTwSBML_DOT__peg_._498, 1580__SBML_DOTwSBML_DOT__peg_._939, 1580__SBML_DOTwSBML_DOT__peg_._1735, 1580__SBML_DOTwSBML_DOT__peg_._2468, 1580__SBML_DOTwSBML_DOT__peg_._641, 1580__SBML_DOTwSBML_DOT__peg_._1424, 1580__SBML_DOTwSBML_DOT__peg_._1118, 1580__SBML_DOTwSBML_DOT__peg_._1275, 1580__SBML_DOTwSBML_DOT__peg_._1276, 1580__SBML_DOTwSBML_DOT__peg_._169, 1580__SBML_DOTwSBML_DOT__peg_._2543, 1580__SBML_DOTwSBML_DOT__peg_._320